One subsystem of miBC2022_Anaerocaecibacter_muris_CLA_AA_M11-draft (thh32/MiMiC2), a genome-scale metabolic model of an organism or community that the file does not name: 18 reactions and 1 gene.

- H2O + O2 + Tryptamine -> H2O2 + NH3 + Indoleacetaldehyde in the cytosol. Tryptamine:oxygen oxidoreductase(deaminating)(flavin-containing) (EC 1.4.3.4, 1.4.3.9), encoded by NODE_4_length_245957_cov_455.858618_52632_51562.
- H2O + O2 + Tyramine -> H2O2 + NH3 + 4-Hydroxyphenylacetaldehyde in the cytosol. Tyramine:oxygen oxidoreductase(deaminating)(flavin-containing) (EC 1.4.3.4, 1.4.3.9), encoded by NODE_4_length_245957_cov_455.858618_52632_51562.
- H2O + O2 + Aminoacetone -> H2O2 + NH3 + 2-Oxopropanal in the cytosol. Aminoacetone:oxygen oxidoreductase(deaminating)(flavin-containing) (EC 1.4.3.4, 1.4.3.9), encoded by NODE_4_length_245957_cov_455.858618_52632_51562.
- H2O + O2 + Arterenol -> H2O2 + NH3 + 3,4-Dihydroxymandelaldehyde in the cytosol. 4-[(1R)-2-Amino-1-hydroxyethyl]-1,2-benzenediol:oxygen oxidoreductase(deaminating)(flavin-containing) (EC 1.4.3.4, 1.4.3.9), encoded by NODE_4_length_245957_cov_455.858618_52632_51562.
- H2O + O2 + Phenethylamine -> H2O2 + NH3 + alpha-Tolualdehyde in the cytosol. Phenethylamine:oxygen oxidoreductase (deaminating) (EC 1.4.3.4, 1.4.3.9), encoded by NODE_4_length_245957_cov_455.858618_52632_51562.
- H2O + O2 + Serotonin -> H2O2 + NH3 + 5-Hydroxyindoleacetaldehyde in the cytosol. 5-Hydroxytryptamine:oxygen oxidoreductase(deaminating)(flavin-containing) (EC 1.4.3.4, 1.4.3.9), encoded by NODE_4_length_245957_cov_455.858618_52632_51562.
- H2O + O2 + L-Adrenaline -> H2O2 + 3,4-Dihydroxymandelaldehyde + Methanamine in the cytosol. 4-[(1R)-1-Hydroxy-2-(methylamino)ethyl]-1,2-benzenediol:oxygen oxidoreductase(deaminating)(flavin-containing) (EC 1.4.3.4, 1.4.3.9), encoded by NODE_4_length_245957_cov_455.858618_52632_51562.
- H2O + O2 + N-Acetylputrescine -> H2O2 + NH3 + N4-Acetylaminobutanal in the cytosol. N-Acetylputrescine:oxygen oxidoreductase(deaminating)(flavin-containing) (EC 1.4.3.4, 1.4.3.9), encoded by NODE_4_length_245957_cov_455.858618_52632_51562.
- H2O + O2 + Dopamine -> H2O2 + NH3 + Protocatechuatealdehyde in the cytosol. 4-(2-Aminoethyl)-1,2-benzenediol:oxygen oxidoreductase(deaminating)(flavin-containing) (EC 1.4.3.4, 1.4.3.9), encoded by NODE_4_length_245957_cov_455.858618_52632_51562.
- H2O + O2 + 3-Methylhistamine -> H2O2 + NH3 + Methylimidazoleacetaldehyde in the cytosol. N-Methylhistamine:oxygen oxidoreductase (deaminating) (copper-containing) (EC 1.4.3.4, 1.4.3.9), encoded by NODE_4_length_245957_cov_455.858618_52632_51562.
- H2O + O2 + 3-Methoxytyramine -> H2O2 + NH3 + 3-Methoxy-4-hydroxyphenylacetaldehyde in the cytosol. 3-Methoxytyramine:oxygen oxidoreductase (deaminating) (copper-containing) (EC 1.4.3.4, 1.4.3.9), encoded by NODE_4_length_245957_cov_455.858618_52632_51562.
- H2O + O2 + L-Normetanephrine -> H2O2 + NH3 + 3-Methoxy-4-hydroxyphenylglycolaldehyde in the cytosol. L-Normetanephrine:oxygen oxidoreductase (deaminating) (copper-containing) (EC 1.4.3.4, 1.4.3.9), encoded by NODE_4_length_245957_cov_455.858618_52632_51562.
- H2O + O2 + L-Metanephrine -> H2O2 + Methanamine + 3-Methoxy-4-hydroxyphenylglycolaldehyde in the cytosol. L-Metanephrine:oxygen oxidoreductase (deaminating) (flavin-containing) (EC 1.4.3.4, 1.4.3.9), encoded by NODE_4_length_245957_cov_455.858618_52632_51562.
- O2 + 3-Hydroxykynurenamine -> H2O2 + NH3 + Quinoline-4,8-diol in the cytosol. 3-Hydroxykynurenamine:oxygen oxidoreductase(deaminating)(flavin-containing) (EC 1.4.3.4, 1.4.3.9), encoded by NODE_4_length_245957_cov_455.858618_52632_51562.
- O2 + 5-Hydroxykynurenamine -> H2O2 + NH3 + Quinoline-4,6-diol in the cytosol. 5-Hydroxykynurenamine:oxygen oxidoreductase(deaminating)(flavin-containing) (EC 1.4.3.4, 1.4.3.9), encoded by NODE_4_length_245957_cov_455.858618_52632_51562.
- H2O + O2 + Didemethylcitalopram -> H2O2 + NH3 + Citalopram aldehyde in the cytosol. didemethylcitalopram:oxygen oxidoreductase(deaminating)(flavin-containing) (EC 1.4.3.4, 1.4.3.9), encoded by NODE_4_length_245957_cov_455.858618_52632_51562.
- H2O + O2 + Citalopram -> H2O2 + Citalopram aldehyde + (CH3)2NH in the cytosol. Citalopram:oxygen oxidoreductase(deaminating)(flavin-containing) (EC 1.4.3.4, 1.4.3.9), encoded by NODE_4_length_245957_cov_455.858618_52632_51562.
- H2O + O2 + Demethylcitalopram -> H2O2 + Methanamine + Citalopram aldehyde in the cytosol. Demethylcitalopram:oxygen oxidoreductase(deaminating)(flavin-containing) (EC 1.4.3.4, 1.4.3.9), encoded by NODE_4_length_245957_cov_455.858618_52632_51562.

Subsystem: melatonin degradation II